Cardiolipin Biosynthesis CL(14:1(11Z)/14:1(11Z)/16:1(11Z)/20:1(11Z)) (SMP0008554, PW009412)

Organism: Saccharomyces cerevisiae
Category: Metabolite Pathway / Metabolic

Summary
The biosynthesis of cardiolipin (CL) begins in the endoplasmic reticulum. Glycerone phosphate interacts with an NADPH resulting in the release of NADP and glycerol 3-phosphate. Glycerol 3-phosphate reacts with glycerol-3-phosphate O-acyltransferase resulting in the release of 1-acyl-sn-glycerol 3-phosphate (lysophosphatidic acid or LysoPA). The resulting compound reacts with an acyl-CoA via lysophosphatidate acyltransferase, resulting in the release of a phosphatidic acid (PA or 1,2-diacyl-sn-glycerol 3-phosphate). Phosphatidic acid is transported to the mitochondrial outer membrane. Once in, it gets transported into the mitochondrial inner membrane. The phosphatidic acid reacts with cytidine triphosphate through a phosphatidate cytidyltransferase resulting in the release of a CDP-diacylglycerol (CDP-DG). The resulting compound reacts with a glycerol 3-phosphate through a CDP-diacylglycerol-glycerol-3-phosphate 3-phosphatidyltransferase resulting in the release of cytidine monophosphate and phosphatidylglycerophosphate (PGP). PGP reacts with phosphatidylglycerophosphatase GEP4 resulting in the release of phosphatidylglycerol (PG). PG reacts with a CDP-DG through a cardiolipin synthase resulting in the release of CL and cytidine monophosphate. Cardiolipin remodelling begins with the removal of an acyl chain to form 1-monolysocardiolipin (1-MLCL) via the lipase Cld1p. This is followed by the enzyme Taz1p transferring an acyl chain from a phospholipid (e.g. phosphatidylcholine) to reform cardiolipin.

Steps
1. Hydrogen Ion + Glycerone phosphate + NADPH => NADP + Glycerol 3-phosphate
2. (2E)-Hexadecenoyl-CoA + Glycerol 3-phosphate => Coenzyme A + 1-palmitoylglycerol 3-phosphate; enzyme: Glycerol-3-phosphate O-acyltransferase (GPT2, SCT1)
3. Palmityl-CoA + 1-palmitoylglycerol 3-phosphate => Coenzyme A + PA(14:1(11Z)/14:1(11Z)); enzyme: oleoyl-CoA: lysophosphatidate acyltransferase (LOA1, ALE1, TGL4, SLC1, TGL5)
4. Transport: PA(14:1(11Z)/14:1(11Z)) [Mitochondrial Outer Membrane] => PA(14:1(11Z)/14:1(11Z)) [Inner Membrane]; transporter: Ups1/Mdm35p heterodimer (UPS1, MDM35)
5. Transport: PA(14:1(11Z)/14:1(11Z)) [Endoplasmic Reticulum] => PA(14:1(11Z)/14:1(11Z)) [Mitochondrial Outer Membrane]; transporter: ERMES COMPLEX (MMM1, MDM12, MDM10, MDM34)
6. Cytidine triphosphate + PA(14:1(11Z)/14:1(11Z)) + Hydrogen Ion => Pyrophosphate + CDP-DG(14:1(11Z)/14:1(11Z)); enzyme: Phosphatidate cytidylyltransferase (CDS1, TAM41); EC 2.7.7.41
7. CDP-DG(14:1(11Z)/14:1(11Z)) + Glycerol 3-phosphate => Cytidine monophosphate + PGP(16:0/16:0) + Hydrogen Ion; enzyme: CDP-diacylglycerol--glycerol-3-phosphate 3-phosphatidyltransferase (PGS1); EC 2.7.8.5
8. Water + PGP(16:0/16:0) => PG(16:0/16:0) + Phosphate; enzyme: Phosphatidylglycerophosphatase GEP4, mitochondrial (GEP4); EC 3.1.3.27
9. PG(16:0/16:0) + CDP-DG(16:1(11Z)/20:1(11Z)) => Cytidine monophosphate + CL(14:1(11Z)/14:1(11Z)/16:1(11Z)/20:1(11Z)) + Hydrogen Ion; enzyme: Cardiolipin synthase (CMP-forming) (CRD1); EC 2.7.8.41
10. CL(14:1(11Z)/14:1(11Z)/16:1(11Z)/20:1(11Z)) => CL(14:1(11Z)/14:1(11Z)/16:1(11Z)/20:1(11Z)) (the change is not specified)
11. CL(14:1(11Z)/14:1(11Z)/16:1(11Z)/20:1(11Z)) => 1-MLCL(0:0/16:0/16:0/16:0); enzyme: lipase Cldp1 (CENPK1137D_3078)
12. 1-MLCL(0:0/16:0/16:0/16:0) => 2-MLCL(16:0/16:0/16:0/0:0)
13. 2-MLCL(16:0/16:0/16:0/0:0) => 2-MLCL(16:0/16:0/16:0/0:0) (the change is not specified)
14. 2-MLCL(16:0/16:0/16:0/0:0) => CL(14:1(11Z)/14:1(11Z)/16:1(11Z)/20:1(11Z)); enzyme: transacylase Taz1p (CENPK1137D_1833)

Proteins
Glycerol-3-phosphate O-acyltransferase 2 (GPT2, P36148); Glycerol-3-phosphate O-acyltransferase 1 (SCT1, P32784); acyl-CoA:lyso-phospholipid acyltransferase (ALE1, Q08548); Probable 1-acyl-sn-glycerol-3-phosphate acyltransferase (SLC1, P33333); Lipase 4 (TGL4, P36165); Lysophosphatidic acid:oleoyl-CoA acyltransferase 1 (LOA1, Q06508); Lipase 5 (TGL5, Q12043); CDP-diacylglycerol--glycerol-3-phosphate 3-phosphatidyltransferase (PGS1, P25578); Phosphatidate cytidylyltransferase, mitochondrial (TAM41, P53230); Phosphatidylglycerophosphatase GEP4, mitochondrial (GEP4, P38812); Protein UPS1, mitochondrial (UPS1, Q05776); Mitochondrial distribution and morphology protein 34 (MDM34, P53083); Phosphatidate cytidylyltransferase (CDS1, P38221); Mitochondrial distribution and morphology protein 35 (MDM35, O60200); Maintenance of mitochondrial morphology protein 1 (MMM1, P41800); Mitochondrial distribution and morphology protein 10 (MDM10, P18409); Mitochondrial distribution and morphology protein 12 (MDM12, Q92328); Cardiolipin synthase (CMP-forming) (CRD1, Q07560); lipase Cldp1 (CENPK1137D_3078, N1P9W4); transacylase Taz1p (CENPK1137D_1833, N1NWI7)

Metabolites
(2E)-Hexadecenoyl-CoA; 1-MLCL(0:0/16:0/16:0/16:0); 1-palmitoylglycerol 3-phosphate; 2-MLCL(16:0/16:0/16:0/0:0); CDP-DG(14:1(11Z)/14:1(11Z)); CDP-DG(16:1(11Z)/20:1(11Z)); CL(14:1(11Z)/14:1(11Z)/16:1(11Z)/20:1(11Z)); Coenzyme A; Cytidine monophosphate; Cytidine triphosphate; Glycerol 3-phosphate; Glycerone phosphate; Hydrogen Ion; NADP; NADPH; PA(14:1(11Z)/14:1(11Z)); PG(16:0/16:0); PGP(16:0/16:0); Palmityl-CoA; Phosphate; Pyrophosphate; Water

References
PMID 8196651, PMID 7961476, PMID 15210723, PMID 7476212, PMID 8789261, PMID 9169874, PMID 11544256, PMID 8196765, PMID 24374639, PMID 7608137, PMID 1332308, PMID 8972579, PMID 820316